Cardiolipin Biosynthesis CL(13:0/i-16:0/i-24:0/25:0) (SMP0625532)

Organism: Rattus norvegicus
Category: Metabolite Pathway / Metabolic
Propagated by homology from SMP0198239

Summary:
Cardiolipin (CL) is an important component of the inner mitochondrial membrane where it constitutes about 20% of the total lipid composition. It is essential for the optimal function of numerous enzymes that are involved in mitochondrial energy metabolism (Wikipedia). Cardiolipin biosynthesis occurs mainly in the mitochondria, but there also exists an alternative synthesis route for CDP-diacylglycerol that takes place in the endoplasmic reticulum. This second route may supplement this pathway. All membrane-localized enzymes are coloured dark green in the image. First, dihydroxyacetone phosphate (or glycerone phosphate) from glycolysis is used by the cytosolic enzyme glycerol-3-phosphate dehydrogenase [NAD(+)] to synthesize sn-glycerol 3-phosphate. Second, the mitochondrial outer membrane enzyme glycerol-3-phosphate acyltransferase esterifies an acyl-group to the sn-1 position of sn-glycerol 3-phosphate to form 1-acyl-sn-glycerol 3-phosphate (lysophosphatidic acid or LPA). Third, the enzyme 1-acyl-sn-glycerol-3-phosphate acyltransferase converts LPA into phosphatidic acid (PA or 1,2-diacyl-sn-glycerol 3-phosphate) by esterifying an acyl-group to the sn-2 position of the glycerol backbone. PA is then transferred to the inner mitochondrial membrane to continue cardiolipin synthesis. Fourth, magnesium-dependent phosphatidate cytidylyltransferase catalyzes the conversion of PA into CDP-diacylglycerol. Fifth, CDP-diacylglycerol--glycerol-3-phosphate 3-phosphatidyltransferase synthesizes phosphatidylglycerophosphate (PGP). Sixth, phosphatidylglycerophosphatase and protein-tyrosine phosphatase dephosphorylates PGP to form phosphatidylglycerol (PG). Last, cardiolipin synthase catalyzes the synthesis of cardiolipin by transferring a phosphatidyl group from a second CDP-diacylglycerol to PG. It requires a divalent metal cation cofactor.

References:
PMID 15057822, PMID 22673903, PMID 15489334, PMID 15632090